One subsystem of Pre-synaptic neuron GSMM (SchroederLabWSU/ecMMU1868-TPS), a genome-scale metabolic model of Mus musculus: 1583 reactions and 54 genes (part 7 of 10).

- 11Z,14Z,17Z-Eicosatrienoylcarnitine [cytoplasm] + L-Carnitine [mitochondrion] + 5.36892 prot_Q7TPW6 [cytoplasm] -> 11Z,14Z,17Z-Eicosatrienoylcarnitine [mitochondrion] + L-Carnitine [cytoplasm]. HMR 2734, encoded by Slc25a20.
- 11Z,14Z,17Z-Eicosatrienoylcarnitine [mitochondrion] + L-Carnitine [cytoplasm] + 5.36892 prot_Q7TPW6 [cytoplasm] -> 11Z,14Z,17Z-Eicosatrienoylcarnitine [cytoplasm] + L-Carnitine [mitochondrion]. HMR 2734 (reversible), encoded by Slc25a20.
- 11Z,14Z,17Z-Eicosatrienoylcarnitine [cytoplasm] + L-Carnitine [mitochondrion] + 0.415778 prot_Q8BL03 [cytoplasm] -> 11Z,14Z,17Z-Eicosatrienoylcarnitine [mitochondrion] + L-Carnitine [cytoplasm]. HMR 2734, encoded by Slc25a29.
- 11Z,14Z,17Z-Eicosatrienoylcarnitine [mitochondrion] + L-Carnitine [cytoplasm] + 0.415778 prot_Q8BL03 [cytoplasm] -> 11Z,14Z,17Z-Eicosatrienoylcarnitine [cytoplasm] + L-Carnitine [mitochondrion]. HMR 2734 (reversible), encoded by Slc25a29.
- 11Z,14Z,17Z-Eicosatrienoyl Coenzyme A [mitochondrion] + L-Carnitine [mitochondrion] + 0.195369 prot_H7BX88 [cytoplasm] -> 11Z,14Z,17Z-Eicosatrienoylcarnitine [mitochondrion] + Coenzyme A [mitochondrion]. Carnitine O-Acetyltransferase, encoded by Crat.
- 11Z,14Z,17Z-Eicosatrienoylcarnitine [mitochondrion] + Coenzyme A [mitochondrion] + 0.195369 prot_H7BX88 [cytoplasm] -> 11Z,14Z,17Z-Eicosatrienoyl Coenzyme A [mitochondrion] + L-Carnitine [mitochondrion]. Carnitine O-Acetyltransferase (reversible), encoded by Crat.
- 11Z,14Z,17Z-Eicosatrienoyl Coenzyme A [mitochondrion] + L-Carnitine [mitochondrion] + 0.0132414 prot_A2A8E7 [cytoplasm] -> 11Z,14Z,17Z-Eicosatrienoylcarnitine [mitochondrion] + Coenzyme A [mitochondrion]. Carnitine O-Acetyltransferase, encoded by Cpt2.
- 11Z,14Z,17Z-Eicosatrienoylcarnitine [mitochondrion] + Coenzyme A [mitochondrion] + 0.0132414 prot_A2A8E7 [cytoplasm] -> 11Z,14Z,17Z-Eicosatrienoyl Coenzyme A [mitochondrion] + L-Carnitine [mitochondrion]. Carnitine O-Acetyltransferase (reversible), encoded by Cpt2.
- 13Z,16Z,19Z-Docosatrienoylcarnitine [cytoplasm] + L-Carnitine [mitochondrion] + 7.81775 prot_Q8VCA0 [cytoplasm] -> 13Z,16Z,19Z-Docosatrienoylcarnitine [mitochondrion] + L-Carnitine [cytoplasm]. HMR 2737, encoded by Slc22a19.
- 13Z,16Z,19Z-Docosatrienoylcarnitine [mitochondrion] + L-Carnitine [cytoplasm] + 7.81775 prot_Q8VCA0 [cytoplasm] -> 13Z,16Z,19Z-Docosatrienoylcarnitine [cytoplasm] + L-Carnitine [mitochondrion]. HMR 2737 (reversible), encoded by Slc22a19.
- 13Z,16Z,19Z-Docosatrienoylcarnitine [cytoplasm] + L-Carnitine [mitochondrion] + 4.52644 prot_Q9Z306 [cytoplasm] -> 13Z,16Z,19Z-Docosatrienoylcarnitine [mitochondrion] + L-Carnitine [cytoplasm]. HMR 2737, encoded by Slc22a4.
- 13Z,16Z,19Z-Docosatrienoylcarnitine [mitochondrion] + L-Carnitine [cytoplasm] + 4.52644 prot_Q9Z306 [cytoplasm] -> 13Z,16Z,19Z-Docosatrienoylcarnitine [cytoplasm] + L-Carnitine [mitochondrion]. HMR 2737 (reversible), encoded by Slc22a4.
- 13Z,16Z,19Z-Docosatrienoylcarnitine [cytoplasm] + L-Carnitine [mitochondrion] + 3.09369 prot_Q810T7 [cytoplasm] -> 13Z,16Z,19Z-Docosatrienoylcarnitine [mitochondrion] + L-Carnitine [cytoplasm]. HMR 2737, encoded by Slc22a30.
- 13Z,16Z,19Z-Docosatrienoylcarnitine [mitochondrion] + L-Carnitine [cytoplasm] + 3.09369 prot_Q810T7 [cytoplasm] -> 13Z,16Z,19Z-Docosatrienoylcarnitine [cytoplasm] + L-Carnitine [mitochondrion]. HMR 2737 (reversible), encoded by Slc22a30.
- 13Z,16Z,19Z-Docosatrienoylcarnitine [cytoplasm] + L-Carnitine [mitochondrion] + 13.5719 prot_Q8VDE6 [cytoplasm] -> 13Z,16Z,19Z-Docosatrienoylcarnitine [mitochondrion] + L-Carnitine [cytoplasm]. HMR 2737, encoded by Slc22a26.
- 13Z,16Z,19Z-Docosatrienoylcarnitine [mitochondrion] + L-Carnitine [cytoplasm] + 13.5719 prot_Q8VDE6 [cytoplasm] -> 13Z,16Z,19Z-Docosatrienoylcarnitine [cytoplasm] + L-Carnitine [mitochondrion]. HMR 2737 (reversible), encoded by Slc22a26.
- 13Z,16Z,19Z-Docosatrienoylcarnitine [cytoplasm] + L-Carnitine [mitochondrion] + 1.24268 prot_Q8BWE8 [cytoplasm] -> 13Z,16Z,19Z-Docosatrienoylcarnitine [mitochondrion] + L-Carnitine [cytoplasm]. HMR 2737, encoded by Slc22a28.
- 13Z,16Z,19Z-Docosatrienoylcarnitine [mitochondrion] + L-Carnitine [cytoplasm] + 1.24268 prot_Q8BWE8 [cytoplasm] -> 13Z,16Z,19Z-Docosatrienoylcarnitine [cytoplasm] + L-Carnitine [mitochondrion]. HMR 2737 (reversible), encoded by Slc22a28.
- 13Z,16Z,19Z-Docosatrienoylcarnitine [cytoplasm] + L-Carnitine [mitochondrion] + 3.94468 prot_Q76M72 [cytoplasm] -> 13Z,16Z,19Z-Docosatrienoylcarnitine [mitochondrion] + L-Carnitine [cytoplasm]. HMR 2737, encoded by Slc22a27.
- 13Z,16Z,19Z-Docosatrienoylcarnitine [mitochondrion] + L-Carnitine [cytoplasm] + 3.94468 prot_Q76M72 [cytoplasm] -> 13Z,16Z,19Z-Docosatrienoylcarnitine [cytoplasm] + L-Carnitine [mitochondrion]. HMR 2737 (reversible), encoded by Slc22a27.
- 13Z,16Z,19Z-Docosatrienoylcarnitine [cytoplasm] + L-Carnitine [mitochondrion] + 1.49338 prot_A0JNU1 [cytoplasm] -> 13Z,16Z,19Z-Docosatrienoylcarnitine [mitochondrion] + L-Carnitine [cytoplasm]. HMR 2737, encoded by Slc22a29.
- 13Z,16Z,19Z-Docosatrienoylcarnitine [mitochondrion] + L-Carnitine [cytoplasm] + 1.49338 prot_A0JNU1 [cytoplasm] -> 13Z,16Z,19Z-Docosatrienoylcarnitine [cytoplasm] + L-Carnitine [mitochondrion]. HMR 2737 (reversible), encoded by Slc22a29.
- 13Z,16Z,19Z-Docosatrienoylcarnitine [cytoplasm] + L-Carnitine [mitochondrion] + 25.5549 prot_A0A3B2WB35 [cytoplasm] -> 13Z,16Z,19Z-Docosatrienoylcarnitine [mitochondrion] + L-Carnitine [cytoplasm]. HMR 2737, encoded by Slc22a1.
- 13Z,16Z,19Z-Docosatrienoylcarnitine [mitochondrion] + L-Carnitine [cytoplasm] + 25.5549 prot_A0A3B2WB35 [cytoplasm] -> 13Z,16Z,19Z-Docosatrienoylcarnitine [cytoplasm] + L-Carnitine [mitochondrion]. HMR 2737 (reversible), encoded by Slc22a1.
- 13Z,16Z,19Z-Docosatrienoylcarnitine [cytoplasm] + L-Carnitine [mitochondrion] + 5.36892 prot_Q7TPW6 [cytoplasm] -> 13Z,16Z,19Z-Docosatrienoylcarnitine [mitochondrion] + L-Carnitine [cytoplasm]. HMR 2737, encoded by Slc25a20.
- 13Z,16Z,19Z-Docosatrienoylcarnitine [mitochondrion] + L-Carnitine [cytoplasm] + 5.36892 prot_Q7TPW6 [cytoplasm] -> 13Z,16Z,19Z-Docosatrienoylcarnitine [cytoplasm] + L-Carnitine [mitochondrion]. HMR 2737 (reversible), encoded by Slc25a20.
- 13Z,16Z,19Z-Docosatrienoylcarnitine [cytoplasm] + L-Carnitine [mitochondrion] + 0.415778 prot_Q8BL03 [cytoplasm] -> 13Z,16Z,19Z-Docosatrienoylcarnitine [mitochondrion] + L-Carnitine [cytoplasm]. HMR 2737, encoded by Slc25a29.
- 13Z,16Z,19Z-Docosatrienoylcarnitine [mitochondrion] + L-Carnitine [cytoplasm] + 0.415778 prot_Q8BL03 [cytoplasm] -> 13Z,16Z,19Z-Docosatrienoylcarnitine [cytoplasm] + L-Carnitine [mitochondrion]. HMR 2737 (reversible), encoded by Slc25a29.
- 13Z,16Z,19Z-Docosatrienoyl Coenzyme A [mitochondrion] + L-Carnitine [mitochondrion] + 0.195369 prot_H7BX88 [cytoplasm] -> 13Z,16Z,19Z-Docosatrienoylcarnitine [mitochondrion] + Coenzyme A [mitochondrion]. Carnitine O-Acetyltransferase, encoded by Crat.
- 13Z,16Z,19Z-Docosatrienoylcarnitine [mitochondrion] + Coenzyme A [mitochondrion] + 0.195369 prot_H7BX88 [cytoplasm] -> 13Z,16Z,19Z-Docosatrienoyl Coenzyme A [mitochondrion] + L-Carnitine [mitochondrion]. Carnitine O-Acetyltransferase (reversible), encoded by Crat.
- 13Z,16Z,19Z-Docosatrienoyl Coenzyme A [mitochondrion] + L-Carnitine [mitochondrion] + 0.0132414 prot_A2A8E7 [cytoplasm] -> 13Z,16Z,19Z-Docosatrienoylcarnitine [mitochondrion] + Coenzyme A [mitochondrion]. Carnitine O-Acetyltransferase, encoded by Cpt2.
- 13Z,16Z,19Z-Docosatrienoylcarnitine [mitochondrion] + Coenzyme A [mitochondrion] + 0.0132414 prot_A2A8E7 [cytoplasm] -> 13Z,16Z,19Z-Docosatrienoyl Coenzyme A [mitochondrion] + L-Carnitine [mitochondrion]. Carnitine O-Acetyltransferase (reversible), encoded by Cpt2.
- 10Z,13Z,16Z,19Z-Docosatetraenoylcarnitine [cytoplasm] + L-Carnitine [mitochondrion] + 7.81775 prot_Q8VCA0 [cytoplasm] -> 10Z,13Z,16Z,19Z-Docosatetraenoylcarnitine [mitochondrion] + L-Carnitine [cytoplasm]. HMR 2740, encoded by Slc22a19.
- 10Z,13Z,16Z,19Z-Docosatetraenoylcarnitine [mitochondrion] + L-Carnitine [cytoplasm] + 7.81775 prot_Q8VCA0 [cytoplasm] -> 10Z,13Z,16Z,19Z-Docosatetraenoylcarnitine [cytoplasm] + L-Carnitine [mitochondrion]. HMR 2740 (reversible), encoded by Slc22a19.
- 10Z,13Z,16Z,19Z-Docosatetraenoylcarnitine [cytoplasm] + L-Carnitine [mitochondrion] + 4.52644 prot_Q9Z306 [cytoplasm] -> 10Z,13Z,16Z,19Z-Docosatetraenoylcarnitine [mitochondrion] + L-Carnitine [cytoplasm]. HMR 2740, encoded by Slc22a4.
- 10Z,13Z,16Z,19Z-Docosatetraenoylcarnitine [mitochondrion] + L-Carnitine [cytoplasm] + 4.52644 prot_Q9Z306 [cytoplasm] -> 10Z,13Z,16Z,19Z-Docosatetraenoylcarnitine [cytoplasm] + L-Carnitine [mitochondrion]. HMR 2740 (reversible), encoded by Slc22a4.
- 10Z,13Z,16Z,19Z-Docosatetraenoylcarnitine [cytoplasm] + L-Carnitine [mitochondrion] + 3.09369 prot_Q810T7 [cytoplasm] -> 10Z,13Z,16Z,19Z-Docosatetraenoylcarnitine [mitochondrion] + L-Carnitine [cytoplasm]. HMR 2740, encoded by Slc22a30.
- 10Z,13Z,16Z,19Z-Docosatetraenoylcarnitine [mitochondrion] + L-Carnitine [cytoplasm] + 3.09369 prot_Q810T7 [cytoplasm] -> 10Z,13Z,16Z,19Z-Docosatetraenoylcarnitine [cytoplasm] + L-Carnitine [mitochondrion]. HMR 2740 (reversible), encoded by Slc22a30.
- 10Z,13Z,16Z,19Z-Docosatetraenoylcarnitine [cytoplasm] + L-Carnitine [mitochondrion] + 13.5719 prot_Q8VDE6 [cytoplasm] -> 10Z,13Z,16Z,19Z-Docosatetraenoylcarnitine [mitochondrion] + L-Carnitine [cytoplasm]. HMR 2740, encoded by Slc22a26.
- 10Z,13Z,16Z,19Z-Docosatetraenoylcarnitine [mitochondrion] + L-Carnitine [cytoplasm] + 13.5719 prot_Q8VDE6 [cytoplasm] -> 10Z,13Z,16Z,19Z-Docosatetraenoylcarnitine [cytoplasm] + L-Carnitine [mitochondrion]. HMR 2740 (reversible), encoded by Slc22a26.
- 10Z,13Z,16Z,19Z-Docosatetraenoylcarnitine [cytoplasm] + L-Carnitine [mitochondrion] + 1.24268 prot_Q8BWE8 [cytoplasm] -> 10Z,13Z,16Z,19Z-Docosatetraenoylcarnitine [mitochondrion] + L-Carnitine [cytoplasm]. HMR 2740, encoded by Slc22a28.
- 10Z,13Z,16Z,19Z-Docosatetraenoylcarnitine [mitochondrion] + L-Carnitine [cytoplasm] + 1.24268 prot_Q8BWE8 [cytoplasm] -> 10Z,13Z,16Z,19Z-Docosatetraenoylcarnitine [cytoplasm] + L-Carnitine [mitochondrion]. HMR 2740 (reversible), encoded by Slc22a28.
- 10Z,13Z,16Z,19Z-Docosatetraenoylcarnitine [cytoplasm] + L-Carnitine [mitochondrion] + 3.94468 prot_Q76M72 [cytoplasm] -> 10Z,13Z,16Z,19Z-Docosatetraenoylcarnitine [mitochondrion] + L-Carnitine [cytoplasm]. HMR 2740, encoded by Slc22a27.
- 10Z,13Z,16Z,19Z-Docosatetraenoylcarnitine [mitochondrion] + L-Carnitine [cytoplasm] + 3.94468 prot_Q76M72 [cytoplasm] -> 10Z,13Z,16Z,19Z-Docosatetraenoylcarnitine [cytoplasm] + L-Carnitine [mitochondrion]. HMR 2740 (reversible), encoded by Slc22a27.
- 10Z,13Z,16Z,19Z-Docosatetraenoylcarnitine [cytoplasm] + L-Carnitine [mitochondrion] + 1.49338 prot_A0JNU1 [cytoplasm] -> 10Z,13Z,16Z,19Z-Docosatetraenoylcarnitine [mitochondrion] + L-Carnitine [cytoplasm]. HMR 2740, encoded by Slc22a29.
- 10Z,13Z,16Z,19Z-Docosatetraenoylcarnitine [mitochondrion] + L-Carnitine [cytoplasm] + 1.49338 prot_A0JNU1 [cytoplasm] -> 10Z,13Z,16Z,19Z-Docosatetraenoylcarnitine [cytoplasm] + L-Carnitine [mitochondrion]. HMR 2740 (reversible), encoded by Slc22a29.
- 10Z,13Z,16Z,19Z-Docosatetraenoylcarnitine [cytoplasm] + L-Carnitine [mitochondrion] + 25.5549 prot_A0A3B2WB35 [cytoplasm] -> 10Z,13Z,16Z,19Z-Docosatetraenoylcarnitine [mitochondrion] + L-Carnitine [cytoplasm]. HMR 2740, encoded by Slc22a1.
- 10Z,13Z,16Z,19Z-Docosatetraenoylcarnitine [mitochondrion] + L-Carnitine [cytoplasm] + 25.5549 prot_A0A3B2WB35 [cytoplasm] -> 10Z,13Z,16Z,19Z-Docosatetraenoylcarnitine [cytoplasm] + L-Carnitine [mitochondrion]. HMR 2740 (reversible), encoded by Slc22a1.
- 10Z,13Z,16Z,19Z-Docosatetraenoylcarnitine [cytoplasm] + L-Carnitine [mitochondrion] + 5.36892 prot_Q7TPW6 [cytoplasm] -> 10Z,13Z,16Z,19Z-Docosatetraenoylcarnitine [mitochondrion] + L-Carnitine [cytoplasm]. HMR 2740, encoded by Slc25a20.
- 10Z,13Z,16Z,19Z-Docosatetraenoylcarnitine [mitochondrion] + L-Carnitine [cytoplasm] + 5.36892 prot_Q7TPW6 [cytoplasm] -> 10Z,13Z,16Z,19Z-Docosatetraenoylcarnitine [cytoplasm] + L-Carnitine [mitochondrion]. HMR 2740 (reversible), encoded by Slc25a20.
- 10Z,13Z,16Z,19Z-Docosatetraenoylcarnitine [cytoplasm] + L-Carnitine [mitochondrion] + 0.415778 prot_Q8BL03 [cytoplasm] -> 10Z,13Z,16Z,19Z-Docosatetraenoylcarnitine [mitochondrion] + L-Carnitine [cytoplasm]. HMR 2740, encoded by Slc25a29.
- 10Z,13Z,16Z,19Z-Docosatetraenoylcarnitine [mitochondrion] + L-Carnitine [cytoplasm] + 0.415778 prot_Q8BL03 [cytoplasm] -> 10Z,13Z,16Z,19Z-Docosatetraenoylcarnitine [cytoplasm] + L-Carnitine [mitochondrion]. HMR 2740 (reversible), encoded by Slc25a29.
- 10Z,13Z,16Z,19Z-Docosatetraenoyl Coenzyme A [mitochondrion] + L-Carnitine [mitochondrion] + 0.195369 prot_H7BX88 [cytoplasm] -> 10Z,13Z,16Z,19Z-Docosatetraenoylcarnitine [mitochondrion] + Coenzyme A [mitochondrion]. Carnitine O-Acetyltransferase, encoded by Crat.
- 10Z,13Z,16Z,19Z-Docosatetraenoylcarnitine [mitochondrion] + Coenzyme A [mitochondrion] + 0.195369 prot_H7BX88 [cytoplasm] -> 10Z,13Z,16Z,19Z-Docosatetraenoyl Coenzyme A [mitochondrion] + L-Carnitine [mitochondrion]. Carnitine O-Acetyltransferase (reversible), encoded by Crat.
- 10Z,13Z,16Z,19Z-Docosatetraenoyl Coenzyme A [mitochondrion] + L-Carnitine [mitochondrion] + 0.0132414 prot_A2A8E7 [cytoplasm] -> 10Z,13Z,16Z,19Z-Docosatetraenoylcarnitine [mitochondrion] + Coenzyme A [mitochondrion]. Carnitine O-Acetyltransferase, encoded by Cpt2.
- 10Z,13Z,16Z,19Z-Docosatetraenoylcarnitine [mitochondrion] + Coenzyme A [mitochondrion] + 0.0132414 prot_A2A8E7 [cytoplasm] -> 10Z,13Z,16Z,19Z-Docosatetraenoyl Coenzyme A [mitochondrion] + L-Carnitine [mitochondrion]. Carnitine O-Acetyltransferase (reversible), encoded by Cpt2.
- L-Carnitine [mitochondrion] + 8Z,11Z,14Z-Eicosatrienoylcarnitine [cytoplasm] + 7.81775 prot_Q8VCA0 [cytoplasm] -> L-Carnitine [cytoplasm] + 8Z,11Z,14Z-Eicosatrienoylcarnitine [mitochondrion]. HMR 2753 (reversible), encoded by Slc22a19.
- L-Carnitine [cytoplasm] + 8Z,11Z,14Z-Eicosatrienoylcarnitine [mitochondrion] + 7.81775 prot_Q8VCA0 [cytoplasm] -> L-Carnitine [mitochondrion] + 8Z,11Z,14Z-Eicosatrienoylcarnitine [cytoplasm]. HMR 2753, encoded by Slc22a19.
- L-Carnitine [mitochondrion] + 8Z,11Z,14Z-Eicosatrienoylcarnitine [cytoplasm] + 4.52644 prot_Q9Z306 [cytoplasm] -> L-Carnitine [cytoplasm] + 8Z,11Z,14Z-Eicosatrienoylcarnitine [mitochondrion]. HMR 2753 (reversible), encoded by Slc22a4.
- L-Carnitine [cytoplasm] + 8Z,11Z,14Z-Eicosatrienoylcarnitine [mitochondrion] + 4.52644 prot_Q9Z306 [cytoplasm] -> L-Carnitine [mitochondrion] + 8Z,11Z,14Z-Eicosatrienoylcarnitine [cytoplasm]. HMR 2753, encoded by Slc22a4.
- L-Carnitine [mitochondrion] + 8Z,11Z,14Z-Eicosatrienoylcarnitine [cytoplasm] + 3.09369 prot_Q810T7 [cytoplasm] -> L-Carnitine [cytoplasm] + 8Z,11Z,14Z-Eicosatrienoylcarnitine [mitochondrion]. HMR 2753 (reversible), encoded by Slc22a30.
- L-Carnitine [cytoplasm] + 8Z,11Z,14Z-Eicosatrienoylcarnitine [mitochondrion] + 3.09369 prot_Q810T7 [cytoplasm] -> L-Carnitine [mitochondrion] + 8Z,11Z,14Z-Eicosatrienoylcarnitine [cytoplasm]. HMR 2753, encoded by Slc22a30.
- L-Carnitine [mitochondrion] + 8Z,11Z,14Z-Eicosatrienoylcarnitine [cytoplasm] + 13.5719 prot_Q8VDE6 [cytoplasm] -> L-Carnitine [cytoplasm] + 8Z,11Z,14Z-Eicosatrienoylcarnitine [mitochondrion]. HMR 2753 (reversible), encoded by Slc22a26.
- L-Carnitine [cytoplasm] + 8Z,11Z,14Z-Eicosatrienoylcarnitine [mitochondrion] + 13.5719 prot_Q8VDE6 [cytoplasm] -> L-Carnitine [mitochondrion] + 8Z,11Z,14Z-Eicosatrienoylcarnitine [cytoplasm]. HMR 2753, encoded by Slc22a26.
- L-Carnitine [mitochondrion] + 8Z,11Z,14Z-Eicosatrienoylcarnitine [cytoplasm] + 1.24268 prot_Q8BWE8 [cytoplasm] -> L-Carnitine [cytoplasm] + 8Z,11Z,14Z-Eicosatrienoylcarnitine [mitochondrion]. HMR 2753 (reversible), encoded by Slc22a28.
- L-Carnitine [cytoplasm] + 8Z,11Z,14Z-Eicosatrienoylcarnitine [mitochondrion] + 1.24268 prot_Q8BWE8 [cytoplasm] -> L-Carnitine [mitochondrion] + 8Z,11Z,14Z-Eicosatrienoylcarnitine [cytoplasm]. HMR 2753, encoded by Slc22a28.
- L-Carnitine [mitochondrion] + 8Z,11Z,14Z-Eicosatrienoylcarnitine [cytoplasm] + 3.94468 prot_Q76M72 [cytoplasm] -> L-Carnitine [cytoplasm] + 8Z,11Z,14Z-Eicosatrienoylcarnitine [mitochondrion]. HMR 2753 (reversible), encoded by Slc22a27.
- L-Carnitine [cytoplasm] + 8Z,11Z,14Z-Eicosatrienoylcarnitine [mitochondrion] + 3.94468 prot_Q76M72 [cytoplasm] -> L-Carnitine [mitochondrion] + 8Z,11Z,14Z-Eicosatrienoylcarnitine [cytoplasm]. HMR 2753, encoded by Slc22a27.
- L-Carnitine [mitochondrion] + 8Z,11Z,14Z-Eicosatrienoylcarnitine [cytoplasm] + 1.49338 prot_A0JNU1 [cytoplasm] -> L-Carnitine [cytoplasm] + 8Z,11Z,14Z-Eicosatrienoylcarnitine [mitochondrion]. HMR 2753 (reversible), encoded by Slc22a29.
- L-Carnitine [cytoplasm] + 8Z,11Z,14Z-Eicosatrienoylcarnitine [mitochondrion] + 1.49338 prot_A0JNU1 [cytoplasm] -> L-Carnitine [mitochondrion] + 8Z,11Z,14Z-Eicosatrienoylcarnitine [cytoplasm]. HMR 2753, encoded by Slc22a29.
- L-Carnitine [mitochondrion] + 8Z,11Z,14Z-Eicosatrienoylcarnitine [cytoplasm] + 25.5549 prot_A0A3B2WB35 [cytoplasm] -> L-Carnitine [cytoplasm] + 8Z,11Z,14Z-Eicosatrienoylcarnitine [mitochondrion]. HMR 2753 (reversible), encoded by Slc22a1.
- L-Carnitine [cytoplasm] + 8Z,11Z,14Z-Eicosatrienoylcarnitine [mitochondrion] + 25.5549 prot_A0A3B2WB35 [cytoplasm] -> L-Carnitine [mitochondrion] + 8Z,11Z,14Z-Eicosatrienoylcarnitine [cytoplasm]. HMR 2753, encoded by Slc22a1.
- L-Carnitine [mitochondrion] + 8Z,11Z,14Z-Eicosatrienoylcarnitine [cytoplasm] + 5.36892 prot_Q7TPW6 [cytoplasm] -> L-Carnitine [cytoplasm] + 8Z,11Z,14Z-Eicosatrienoylcarnitine [mitochondrion]. HMR 2753 (reversible), encoded by Slc25a20.
- L-Carnitine [cytoplasm] + 8Z,11Z,14Z-Eicosatrienoylcarnitine [mitochondrion] + 5.36892 prot_Q7TPW6 [cytoplasm] -> L-Carnitine [mitochondrion] + 8Z,11Z,14Z-Eicosatrienoylcarnitine [cytoplasm]. HMR 2753, encoded by Slc25a20.
- L-Carnitine [mitochondrion] + 8Z,11Z,14Z-Eicosatrienoylcarnitine [cytoplasm] + 0.415778 prot_Q8BL03 [cytoplasm] -> L-Carnitine [cytoplasm] + 8Z,11Z,14Z-Eicosatrienoylcarnitine [mitochondrion]. HMR 2753 (reversible), encoded by Slc25a29.
- L-Carnitine [cytoplasm] + 8Z,11Z,14Z-Eicosatrienoylcarnitine [mitochondrion] + 0.415778 prot_Q8BL03 [cytoplasm] -> L-Carnitine [mitochondrion] + 8Z,11Z,14Z-Eicosatrienoylcarnitine [cytoplasm]. HMR 2753, encoded by Slc25a29.
- C20:4 Carnitine [cytoplasm] + L-Carnitine [mitochondrion] + 7.81775 prot_Q8VCA0 [cytoplasm] -> C20:4 Carnitine [mitochondrion] + L-Carnitine [cytoplasm]. HMR 2757 (reversible), encoded by Slc22a19.
- C20:4 Carnitine [mitochondrion] + L-Carnitine [cytoplasm] + 7.81775 prot_Q8VCA0 [cytoplasm] -> C20:4 Carnitine [cytoplasm] + L-Carnitine [mitochondrion]. HMR 2757, encoded by Slc22a19.
- C20:4 Carnitine [cytoplasm] + L-Carnitine [mitochondrion] + 4.52644 prot_Q9Z306 [cytoplasm] -> C20:4 Carnitine [mitochondrion] + L-Carnitine [cytoplasm]. HMR 2757 (reversible), encoded by Slc22a4.
- C20:4 Carnitine [mitochondrion] + L-Carnitine [cytoplasm] + 4.52644 prot_Q9Z306 [cytoplasm] -> C20:4 Carnitine [cytoplasm] + L-Carnitine [mitochondrion]. HMR 2757, encoded by Slc22a4.
- C20:4 Carnitine [cytoplasm] + L-Carnitine [mitochondrion] + 3.09369 prot_Q810T7 [cytoplasm] -> C20:4 Carnitine [mitochondrion] + L-Carnitine [cytoplasm]. HMR 2757 (reversible), encoded by Slc22a30.
- C20:4 Carnitine [mitochondrion] + L-Carnitine [cytoplasm] + 3.09369 prot_Q810T7 [cytoplasm] -> C20:4 Carnitine [cytoplasm] + L-Carnitine [mitochondrion]. HMR 2757, encoded by Slc22a30.
- C20:4 Carnitine [cytoplasm] + L-Carnitine [mitochondrion] + 13.5719 prot_Q8VDE6 [cytoplasm] -> C20:4 Carnitine [mitochondrion] + L-Carnitine [cytoplasm]. HMR 2757 (reversible), encoded by Slc22a26.
- C20:4 Carnitine [mitochondrion] + L-Carnitine [cytoplasm] + 13.5719 prot_Q8VDE6 [cytoplasm] -> C20:4 Carnitine [cytoplasm] + L-Carnitine [mitochondrion]. HMR 2757, encoded by Slc22a26.
- C20:4 Carnitine [cytoplasm] + L-Carnitine [mitochondrion] + 1.24268 prot_Q8BWE8 [cytoplasm] -> C20:4 Carnitine [mitochondrion] + L-Carnitine [cytoplasm]. HMR 2757 (reversible), encoded by Slc22a28.
- C20:4 Carnitine [mitochondrion] + L-Carnitine [cytoplasm] + 1.24268 prot_Q8BWE8 [cytoplasm] -> C20:4 Carnitine [cytoplasm] + L-Carnitine [mitochondrion]. HMR 2757, encoded by Slc22a28.
- C20:4 Carnitine [cytoplasm] + L-Carnitine [mitochondrion] + 3.94468 prot_Q76M72 [cytoplasm] -> C20:4 Carnitine [mitochondrion] + L-Carnitine [cytoplasm]. HMR 2757 (reversible), encoded by Slc22a27.
- C20:4 Carnitine [mitochondrion] + L-Carnitine [cytoplasm] + 3.94468 prot_Q76M72 [cytoplasm] -> C20:4 Carnitine [cytoplasm] + L-Carnitine [mitochondrion]. HMR 2757, encoded by Slc22a27.
- C20:4 Carnitine [cytoplasm] + L-Carnitine [mitochondrion] + 1.49338 prot_A0JNU1 [cytoplasm] -> C20:4 Carnitine [mitochondrion] + L-Carnitine [cytoplasm]. HMR 2757 (reversible), encoded by Slc22a29.
- C20:4 Carnitine [mitochondrion] + L-Carnitine [cytoplasm] + 1.49338 prot_A0JNU1 [cytoplasm] -> C20:4 Carnitine [cytoplasm] + L-Carnitine [mitochondrion]. HMR 2757, encoded by Slc22a29.
- C20:4 Carnitine [cytoplasm] + L-Carnitine [mitochondrion] + 25.5549 prot_A0A3B2WB35 [cytoplasm] -> C20:4 Carnitine [mitochondrion] + L-Carnitine [cytoplasm]. HMR 2757 (reversible), encoded by Slc22a1.
- C20:4 Carnitine [mitochondrion] + L-Carnitine [cytoplasm] + 25.5549 prot_A0A3B2WB35 [cytoplasm] -> C20:4 Carnitine [cytoplasm] + L-Carnitine [mitochondrion]. HMR 2757, encoded by Slc22a1.
- C20:4 Carnitine [cytoplasm] + L-Carnitine [mitochondrion] + 5.36892 prot_Q7TPW6 [cytoplasm] -> C20:4 Carnitine [mitochondrion] + L-Carnitine [cytoplasm]. HMR 2757 (reversible), encoded by Slc25a20.
- C20:4 Carnitine [mitochondrion] + L-Carnitine [cytoplasm] + 5.36892 prot_Q7TPW6 [cytoplasm] -> C20:4 Carnitine [cytoplasm] + L-Carnitine [mitochondrion]. HMR 2757, encoded by Slc25a20.
- C20:4 Carnitine [cytoplasm] + L-Carnitine [mitochondrion] + 0.415778 prot_Q8BL03 [cytoplasm] -> C20:4 Carnitine [mitochondrion] + L-Carnitine [cytoplasm]. HMR 2757 (reversible), encoded by Slc25a29.
- C20:4 Carnitine [mitochondrion] + L-Carnitine [cytoplasm] + 0.415778 prot_Q8BL03 [cytoplasm] -> C20:4 Carnitine [cytoplasm] + L-Carnitine [mitochondrion]. HMR 2757, encoded by Slc25a29.
- Ocosatetraenoylcarnitine [cytoplasm] + L-Carnitine [mitochondrion] + 7.81775 prot_Q8VCA0 [cytoplasm] -> Ocosatetraenoylcarnitine [mitochondrion] + L-Carnitine [cytoplasm]. HMR 2760 (reversible), encoded by Slc22a19.
- Ocosatetraenoylcarnitine [mitochondrion] + L-Carnitine [cytoplasm] + 7.81775 prot_Q8VCA0 [cytoplasm] -> Ocosatetraenoylcarnitine [cytoplasm] + L-Carnitine [mitochondrion]. HMR 2760, encoded by Slc22a19.
- Ocosatetraenoylcarnitine [cytoplasm] + L-Carnitine [mitochondrion] + 4.52644 prot_Q9Z306 [cytoplasm] -> Ocosatetraenoylcarnitine [mitochondrion] + L-Carnitine [cytoplasm]. HMR 2760 (reversible), encoded by Slc22a4.
- Ocosatetraenoylcarnitine [mitochondrion] + L-Carnitine [cytoplasm] + 4.52644 prot_Q9Z306 [cytoplasm] -> Ocosatetraenoylcarnitine [cytoplasm] + L-Carnitine [mitochondrion]. HMR 2760, encoded by Slc22a4.
- Ocosatetraenoylcarnitine [cytoplasm] + L-Carnitine [mitochondrion] + 3.09369 prot_Q810T7 [cytoplasm] -> Ocosatetraenoylcarnitine [mitochondrion] + L-Carnitine [cytoplasm]. HMR 2760 (reversible), encoded by Slc22a30.
- Ocosatetraenoylcarnitine [mitochondrion] + L-Carnitine [cytoplasm] + 3.09369 prot_Q810T7 [cytoplasm] -> Ocosatetraenoylcarnitine [cytoplasm] + L-Carnitine [mitochondrion]. HMR 2760, encoded by Slc22a30.
- Ocosatetraenoylcarnitine [cytoplasm] + L-Carnitine [mitochondrion] + 13.5719 prot_Q8VDE6 [cytoplasm] -> Ocosatetraenoylcarnitine [mitochondrion] + L-Carnitine [cytoplasm]. HMR 2760 (reversible), encoded by Slc22a26.
- Ocosatetraenoylcarnitine [mitochondrion] + L-Carnitine [cytoplasm] + 13.5719 prot_Q8VDE6 [cytoplasm] -> Ocosatetraenoylcarnitine [cytoplasm] + L-Carnitine [mitochondrion]. HMR 2760, encoded by Slc22a26.
- Ocosatetraenoylcarnitine [cytoplasm] + L-Carnitine [mitochondrion] + 1.24268 prot_Q8BWE8 [cytoplasm] -> Ocosatetraenoylcarnitine [mitochondrion] + L-Carnitine [cytoplasm]. HMR 2760 (reversible), encoded by Slc22a28.
- Ocosatetraenoylcarnitine [mitochondrion] + L-Carnitine [cytoplasm] + 1.24268 prot_Q8BWE8 [cytoplasm] -> Ocosatetraenoylcarnitine [cytoplasm] + L-Carnitine [mitochondrion]. HMR 2760, encoded by Slc22a28.
- Ocosatetraenoylcarnitine [cytoplasm] + L-Carnitine [mitochondrion] + 3.94468 prot_Q76M72 [cytoplasm] -> Ocosatetraenoylcarnitine [mitochondrion] + L-Carnitine [cytoplasm]. HMR 2760 (reversible), encoded by Slc22a27.
- Ocosatetraenoylcarnitine [mitochondrion] + L-Carnitine [cytoplasm] + 3.94468 prot_Q76M72 [cytoplasm] -> Ocosatetraenoylcarnitine [cytoplasm] + L-Carnitine [mitochondrion]. HMR 2760, encoded by Slc22a27.
- Ocosatetraenoylcarnitine [cytoplasm] + L-Carnitine [mitochondrion] + 1.49338 prot_A0JNU1 [cytoplasm] -> Ocosatetraenoylcarnitine [mitochondrion] + L-Carnitine [cytoplasm]. HMR 2760 (reversible), encoded by Slc22a29.
- Ocosatetraenoylcarnitine [mitochondrion] + L-Carnitine [cytoplasm] + 1.49338 prot_A0JNU1 [cytoplasm] -> Ocosatetraenoylcarnitine [cytoplasm] + L-Carnitine [mitochondrion]. HMR 2760, encoded by Slc22a29.
- Ocosatetraenoylcarnitine [cytoplasm] + L-Carnitine [mitochondrion] + 25.5549 prot_A0A3B2WB35 [cytoplasm] -> Ocosatetraenoylcarnitine [mitochondrion] + L-Carnitine [cytoplasm]. HMR 2760 (reversible), encoded by Slc22a1.
- Ocosatetraenoylcarnitine [mitochondrion] + L-Carnitine [cytoplasm] + 25.5549 prot_A0A3B2WB35 [cytoplasm] -> Ocosatetraenoylcarnitine [cytoplasm] + L-Carnitine [mitochondrion]. HMR 2760, encoded by Slc22a1.
- Ocosatetraenoylcarnitine [cytoplasm] + L-Carnitine [mitochondrion] + 5.36892 prot_Q7TPW6 [cytoplasm] -> Ocosatetraenoylcarnitine [mitochondrion] + L-Carnitine [cytoplasm]. HMR 2760 (reversible), encoded by Slc25a20.
- Ocosatetraenoylcarnitine [mitochondrion] + L-Carnitine [cytoplasm] + 5.36892 prot_Q7TPW6 [cytoplasm] -> Ocosatetraenoylcarnitine [cytoplasm] + L-Carnitine [mitochondrion]. HMR 2760, encoded by Slc25a20.
- Ocosatetraenoylcarnitine [cytoplasm] + L-Carnitine [mitochondrion] + 0.415778 prot_Q8BL03 [cytoplasm] -> Ocosatetraenoylcarnitine [mitochondrion] + L-Carnitine [cytoplasm]. HMR 2760 (reversible), encoded by Slc25a29.
- Ocosatetraenoylcarnitine [mitochondrion] + L-Carnitine [cytoplasm] + 0.415778 prot_Q8BL03 [cytoplasm] -> Ocosatetraenoylcarnitine [cytoplasm] + L-Carnitine [mitochondrion]. HMR 2760, encoded by Slc25a29.
- L-Carnitine [mitochondrion] + 4Z,7Z,10Z,13Z,16Z-Docosapentaenoylcarnitine [cytoplasm] + 7.81775 prot_Q8VCA0 [cytoplasm] -> L-Carnitine [cytoplasm] + 4Z,7Z,10Z,13Z,16Z-Docosapentaenoylcarnitine [mitochondrion]. HMR 2764, encoded by Slc22a19.
- L-Carnitine [cytoplasm] + 4Z,7Z,10Z,13Z,16Z-Docosapentaenoylcarnitine [mitochondrion] + 7.81775 prot_Q8VCA0 [cytoplasm] -> L-Carnitine [mitochondrion] + 4Z,7Z,10Z,13Z,16Z-Docosapentaenoylcarnitine [cytoplasm]. HMR 2764 (reversible), encoded by Slc22a19.
- L-Carnitine [mitochondrion] + 4Z,7Z,10Z,13Z,16Z-Docosapentaenoylcarnitine [cytoplasm] + 4.52644 prot_Q9Z306 [cytoplasm] -> L-Carnitine [cytoplasm] + 4Z,7Z,10Z,13Z,16Z-Docosapentaenoylcarnitine [mitochondrion]. HMR 2764, encoded by Slc22a4.
- L-Carnitine [cytoplasm] + 4Z,7Z,10Z,13Z,16Z-Docosapentaenoylcarnitine [mitochondrion] + 4.52644 prot_Q9Z306 [cytoplasm] -> L-Carnitine [mitochondrion] + 4Z,7Z,10Z,13Z,16Z-Docosapentaenoylcarnitine [cytoplasm]. HMR 2764 (reversible), encoded by Slc22a4.
- L-Carnitine [mitochondrion] + 4Z,7Z,10Z,13Z,16Z-Docosapentaenoylcarnitine [cytoplasm] + 3.09369 prot_Q810T7 [cytoplasm] -> L-Carnitine [cytoplasm] + 4Z,7Z,10Z,13Z,16Z-Docosapentaenoylcarnitine [mitochondrion]. HMR 2764, encoded by Slc22a30.
- L-Carnitine [cytoplasm] + 4Z,7Z,10Z,13Z,16Z-Docosapentaenoylcarnitine [mitochondrion] + 3.09369 prot_Q810T7 [cytoplasm] -> L-Carnitine [mitochondrion] + 4Z,7Z,10Z,13Z,16Z-Docosapentaenoylcarnitine [cytoplasm]. HMR 2764 (reversible), encoded by Slc22a30.
- L-Carnitine [mitochondrion] + 4Z,7Z,10Z,13Z,16Z-Docosapentaenoylcarnitine [cytoplasm] + 13.5719 prot_Q8VDE6 [cytoplasm] -> L-Carnitine [cytoplasm] + 4Z,7Z,10Z,13Z,16Z-Docosapentaenoylcarnitine [mitochondrion]. HMR 2764, encoded by Slc22a26.
- L-Carnitine [cytoplasm] + 4Z,7Z,10Z,13Z,16Z-Docosapentaenoylcarnitine [mitochondrion] + 13.5719 prot_Q8VDE6 [cytoplasm] -> L-Carnitine [mitochondrion] + 4Z,7Z,10Z,13Z,16Z-Docosapentaenoylcarnitine [cytoplasm]. HMR 2764 (reversible), encoded by Slc22a26.
- L-Carnitine [mitochondrion] + 4Z,7Z,10Z,13Z,16Z-Docosapentaenoylcarnitine [cytoplasm] + 1.24268 prot_Q8BWE8 [cytoplasm] -> L-Carnitine [cytoplasm] + 4Z,7Z,10Z,13Z,16Z-Docosapentaenoylcarnitine [mitochondrion]. HMR 2764, encoded by Slc22a28.
- L-Carnitine [cytoplasm] + 4Z,7Z,10Z,13Z,16Z-Docosapentaenoylcarnitine [mitochondrion] + 1.24268 prot_Q8BWE8 [cytoplasm] -> L-Carnitine [mitochondrion] + 4Z,7Z,10Z,13Z,16Z-Docosapentaenoylcarnitine [cytoplasm]. HMR 2764 (reversible), encoded by Slc22a28.
- L-Carnitine [mitochondrion] + 4Z,7Z,10Z,13Z,16Z-Docosapentaenoylcarnitine [cytoplasm] + 3.94468 prot_Q76M72 [cytoplasm] -> L-Carnitine [cytoplasm] + 4Z,7Z,10Z,13Z,16Z-Docosapentaenoylcarnitine [mitochondrion]. HMR 2764, encoded by Slc22a27.
- L-Carnitine [cytoplasm] + 4Z,7Z,10Z,13Z,16Z-Docosapentaenoylcarnitine [mitochondrion] + 3.94468 prot_Q76M72 [cytoplasm] -> L-Carnitine [mitochondrion] + 4Z,7Z,10Z,13Z,16Z-Docosapentaenoylcarnitine [cytoplasm]. HMR 2764 (reversible), encoded by Slc22a27.
- L-Carnitine [mitochondrion] + 4Z,7Z,10Z,13Z,16Z-Docosapentaenoylcarnitine [cytoplasm] + 1.49338 prot_A0JNU1 [cytoplasm] -> L-Carnitine [cytoplasm] + 4Z,7Z,10Z,13Z,16Z-Docosapentaenoylcarnitine [mitochondrion]. HMR 2764, encoded by Slc22a29.
- L-Carnitine [cytoplasm] + 4Z,7Z,10Z,13Z,16Z-Docosapentaenoylcarnitine [mitochondrion] + 1.49338 prot_A0JNU1 [cytoplasm] -> L-Carnitine [mitochondrion] + 4Z,7Z,10Z,13Z,16Z-Docosapentaenoylcarnitine [cytoplasm]. HMR 2764 (reversible), encoded by Slc22a29.
- L-Carnitine [mitochondrion] + 4Z,7Z,10Z,13Z,16Z-Docosapentaenoylcarnitine [cytoplasm] + 25.5549 prot_A0A3B2WB35 [cytoplasm] -> L-Carnitine [cytoplasm] + 4Z,7Z,10Z,13Z,16Z-Docosapentaenoylcarnitine [mitochondrion]. HMR 2764, encoded by Slc22a1.
- L-Carnitine [cytoplasm] + 4Z,7Z,10Z,13Z,16Z-Docosapentaenoylcarnitine [mitochondrion] + 25.5549 prot_A0A3B2WB35 [cytoplasm] -> L-Carnitine [mitochondrion] + 4Z,7Z,10Z,13Z,16Z-Docosapentaenoylcarnitine [cytoplasm]. HMR 2764 (reversible), encoded by Slc22a1.
- L-Carnitine [mitochondrion] + 4Z,7Z,10Z,13Z,16Z-Docosapentaenoylcarnitine [cytoplasm] + 5.36892 prot_Q7TPW6 [cytoplasm] -> L-Carnitine [cytoplasm] + 4Z,7Z,10Z,13Z,16Z-Docosapentaenoylcarnitine [mitochondrion]. HMR 2764, encoded by Slc25a20.
- L-Carnitine [cytoplasm] + 4Z,7Z,10Z,13Z,16Z-Docosapentaenoylcarnitine [mitochondrion] + 5.36892 prot_Q7TPW6 [cytoplasm] -> L-Carnitine [mitochondrion] + 4Z,7Z,10Z,13Z,16Z-Docosapentaenoylcarnitine [cytoplasm]. HMR 2764 (reversible), encoded by Slc25a20.
- L-Carnitine [mitochondrion] + 4Z,7Z,10Z,13Z,16Z-Docosapentaenoylcarnitine [cytoplasm] + 0.415778 prot_Q8BL03 [cytoplasm] -> L-Carnitine [cytoplasm] + 4Z,7Z,10Z,13Z,16Z-Docosapentaenoylcarnitine [mitochondrion]. HMR 2764, encoded by Slc25a29.
- L-Carnitine [cytoplasm] + 4Z,7Z,10Z,13Z,16Z-Docosapentaenoylcarnitine [mitochondrion] + 0.415778 prot_Q8BL03 [cytoplasm] -> L-Carnitine [mitochondrion] + 4Z,7Z,10Z,13Z,16Z-Docosapentaenoylcarnitine [cytoplasm]. HMR 2764 (reversible), encoded by Slc25a29.
- 11Z,14Z-Eicosadienoylcarnitine [cytoplasm] + L-Carnitine [mitochondrion] + 7.81775 prot_Q8VCA0 [cytoplasm] -> 11Z,14Z-Eicosadienoylcarnitine [mitochondrion] + L-Carnitine [cytoplasm]. HMR 2769 (reversible), encoded by Slc22a19.
- 11Z,14Z-Eicosadienoylcarnitine [mitochondrion] + L-Carnitine [cytoplasm] + 7.81775 prot_Q8VCA0 [cytoplasm] -> 11Z,14Z-Eicosadienoylcarnitine [cytoplasm] + L-Carnitine [mitochondrion]. HMR 2769, encoded by Slc22a19.
- 11Z,14Z-Eicosadienoylcarnitine [cytoplasm] + L-Carnitine [mitochondrion] + 4.52644 prot_Q9Z306 [cytoplasm] -> 11Z,14Z-Eicosadienoylcarnitine [mitochondrion] + L-Carnitine [cytoplasm]. HMR 2769 (reversible), encoded by Slc22a4.
- 11Z,14Z-Eicosadienoylcarnitine [mitochondrion] + L-Carnitine [cytoplasm] + 4.52644 prot_Q9Z306 [cytoplasm] -> 11Z,14Z-Eicosadienoylcarnitine [cytoplasm] + L-Carnitine [mitochondrion]. HMR 2769, encoded by Slc22a4.
- 11Z,14Z-Eicosadienoylcarnitine [cytoplasm] + L-Carnitine [mitochondrion] + 3.09369 prot_Q810T7 [cytoplasm] -> 11Z,14Z-Eicosadienoylcarnitine [mitochondrion] + L-Carnitine [cytoplasm]. HMR 2769 (reversible), encoded by Slc22a30.
- 11Z,14Z-Eicosadienoylcarnitine [mitochondrion] + L-Carnitine [cytoplasm] + 3.09369 prot_Q810T7 [cytoplasm] -> 11Z,14Z-Eicosadienoylcarnitine [cytoplasm] + L-Carnitine [mitochondrion]. HMR 2769, encoded by Slc22a30.
- 11Z,14Z-Eicosadienoylcarnitine [cytoplasm] + L-Carnitine [mitochondrion] + 13.5719 prot_Q8VDE6 [cytoplasm] -> 11Z,14Z-Eicosadienoylcarnitine [mitochondrion] + L-Carnitine [cytoplasm]. HMR 2769 (reversible), encoded by Slc22a26.
- 11Z,14Z-Eicosadienoylcarnitine [mitochondrion] + L-Carnitine [cytoplasm] + 13.5719 prot_Q8VDE6 [cytoplasm] -> 11Z,14Z-Eicosadienoylcarnitine [cytoplasm] + L-Carnitine [mitochondrion]. HMR 2769, encoded by Slc22a26.
- 11Z,14Z-Eicosadienoylcarnitine [cytoplasm] + L-Carnitine [mitochondrion] + 1.24268 prot_Q8BWE8 [cytoplasm] -> 11Z,14Z-Eicosadienoylcarnitine [mitochondrion] + L-Carnitine [cytoplasm]. HMR 2769 (reversible), encoded by Slc22a28.
- 11Z,14Z-Eicosadienoylcarnitine [mitochondrion] + L-Carnitine [cytoplasm] + 1.24268 prot_Q8BWE8 [cytoplasm] -> 11Z,14Z-Eicosadienoylcarnitine [cytoplasm] + L-Carnitine [mitochondrion]. HMR 2769, encoded by Slc22a28.
- 11Z,14Z-Eicosadienoylcarnitine [cytoplasm] + L-Carnitine [mitochondrion] + 3.94468 prot_Q76M72 [cytoplasm] -> 11Z,14Z-Eicosadienoylcarnitine [mitochondrion] + L-Carnitine [cytoplasm]. HMR 2769 (reversible), encoded by Slc22a27.
- 11Z,14Z-Eicosadienoylcarnitine [mitochondrion] + L-Carnitine [cytoplasm] + 3.94468 prot_Q76M72 [cytoplasm] -> 11Z,14Z-Eicosadienoylcarnitine [cytoplasm] + L-Carnitine [mitochondrion]. HMR 2769, encoded by Slc22a27.
- 11Z,14Z-Eicosadienoylcarnitine [cytoplasm] + L-Carnitine [mitochondrion] + 1.49338 prot_A0JNU1 [cytoplasm] -> 11Z,14Z-Eicosadienoylcarnitine [mitochondrion] + L-Carnitine [cytoplasm]. HMR 2769 (reversible), encoded by Slc22a29.

Subsystem: Transport, mitochondrial